bin_086 (David-Lee86/min-com-choc): Reactions with no subsystem (part 4 of 4)
Organism: an organism or community that the file does not name
725 reactions and 504 genes.

- 3-methyl-2-oxobutanoate + a [BCAA dehydrogenase E2 protein] N6-lipoyl-L-lysine + H+ ⇌ an [apo BCAA dehydrogenase E2 protein] N6-S-[2-methylpropanoyl]dihydrolipoyl-L-lysine + CO2 in the cytosol. 2-keto-isovalerate dehydrogenase (lipoamide), no gene assigned.
- an [apo BCAA dehydrogenase E2 protein] N6-dihydrolipoyl-L-lysine + NAD+ ⇌ a [BCAA dehydrogenase E2 protein] N6-lipoyl-L-lysine + NADH + H+ in the cytosol. RXN-7719, no gene assigned.
- an N-terminal L-cysteinyl-[protein] + hydrogen peroxide → an N-terminal 3-sulfeno-L-alanyl-[protein] + H2O in the cytosol. RXN-17881, no gene assigned.
- an N-terminal 3-sulfeno-L-alanyl-[protein] + hydrogen peroxide → an N-terminal 3-sulfino-L-alanyl-[protein] + H2O in the cytosol. RXN-17882, no gene assigned.
- an L-arginyl-[tRNAArg] + an N-terminal 3-sulfino-L-alanyl-[protein] → a tRNAArg + an N-terminal L-arginiyl-3-sulfino-L-alanyl-[protein] + H+ in the cytosol. RXN-17890, encoded by bin_086_contig4_33842_35110_-.
- an N-terminal 3-sulfino-L-alanyl-[protein] + hydrogen peroxide → an N-terminal 3-sulfo-L-alanyl-[protein] + H2O + H+ in the cytosol. RXN-17883, no gene assigned.
- an L-arginyl-[tRNAArg] + an N-terminal 3-sulfo-L-alanyl-[protein] → a tRNAArg + an N-terminal L-arginiyl-3-sulfo-L-alanyl-[protein] + H+ in the cytosol. RXN-17891, encoded by bin_086_contig4_33842_35110_-.
- α-D-glucose 6-phosphate ⇌ β-D-glucose 6-phosphate in the cytosol. alpha-D-Glucose 6-phosphate ketol-isomerase, no gene assigned.
- a pyrimidine nucleoside + H2O + H+ → a pyrimidine base + D-ribofuranose in the cytosol. ribosylpyrimidine nucleosidase, encoded by bin_086_contig4_280374_280688_-.
- 4-(methylsulfanyl)-2-oxobutanoate + hydroxyl radical → ethene + methanethiol + 2 CO2 in the cytosol. RXN-12539, no gene assigned.
- O-acetyl-L-homoserine + methanethiol → L-methionine + acetate + H+ in the cytosol. O-Acetyl-L-homoserine acetate-lyase (adding methanethiol), encoded by bin_086_contig7_218325_219716_+.
- hydrosulfide ⇌ S2- + H+ in the cytosol. RXN-22287, no gene assigned.
- (S)-lactate + H+ → (S)-lactic acid in the cytosol. RXN-22605, no gene assigned.
- 2''-O-acetyl-ADP-ribose ⇌ 3''-O-acetyl-ADP-ribose in the cytosol. RXN-19921, no gene assigned.
- GTP + 2 hydroxyl radical → 8-oxo-GTP + H2O in the cytosol. RXN-11409, no gene assigned.
- H2O + an N-modified aminoacyl-[tRNA] → an uncharged tRNA + an N-modified amino acid + H+ in the cytosol. N-substituted aminoacyl transfer RNA hydrolase, encoded by bin_086_contig1_474983_475546_+.
- a 2-acylglycerol → a 1-monoglyceride in the cytosol. RXN-1603, no gene assigned.
- L-glutamine + an L-aspartyl-[tRNAAsn] + ATP + H2O → L-glutamate + an L-asparaginyl-[tRNAAsn] + phosphate + ADP + H+ in the cytosol. Asn-tRNAAsn:L-glutamine amido-ligase (ADP-forming), encoded by bin_086_contig1_332202_333611_+.
- an L-asparaginyl-[tRNAAsn] + H2O → L-asparagine + tRNAAsn + H+ in the cytosol. L-asparaginyl-tRNAasn hydrolase, encoded by bin_086_contig1_474983_475546_+.
- chorismate + ammonia + H+ → (2S)-2-amino-4-deoxy-chorismate + H2O in the cytosol. RXN-22711, no gene assigned.
- (2S)-2-amino-4-deoxy-chorismate → anthranilate + pyruvate + H+ in the cytosol. RXN-22729, no gene assigned.
- ATP + an L-aspartyl-[tRNAAsn] → ADP + a 4-phosphooxy-L-aspartyl-[tRNAAsn] in the cytosol. RXN-20080, no gene assigned.
- a 4-phosphooxy-L-aspartyl-[tRNAAsn] + ammonia → an L-asparaginyl-[tRNAAsn] + phosphate in the cytosol. RXN-20081, no gene assigned.
- 2'-deoxyadenosine + 2 hydroxyl radical → 2-oxo-2'-deoxyadenosine + H2O in the cytosol. RXN-15140, no gene assigned.
- wound RNA + ATP + H2O → an unwound RNA + ADP + phosphate + H+ in the cytosol. ATP phosphohydrolase (protein-secreting), encoded by (bin_086_contig8_188070_190229_-) or (bin_086_contig7_238722_240203_-) or (bin_086_contig8_364120_365067_-) or (bin_086_contig7_119971_120846_-) or (bin_086_contig2_264928_265437_+) or (bin_086_contig4_129819_131090_-) or (bin_086_contig1_34093_34566_+) or (bin_086_contig5_657377_659275_-) or (bin_086_contig8_365115_365594_-) or (bin_086_contig5_78688_81108_+) or (bin_086_contig2_265542_266228_+) or (bin_086_contig7_116133_117236_-) or (bin_086_contig7_117233_119977_-) or (bin_086_contig2_240902_242758_-) or (bin_086_contig8_124056_124184_+) or (bin_086_contig8_103062_105341_+) or (bin_086_contig1_33143_34057_+).
- 2-aminoprop-2-enoate + H2O → pyruvate + ammonium in the cytosol. 2-Aminoacrylate aminohydrolase, no gene assigned.
- seleno-L-homocysteine + 5-methyltetrahydropteroyl tri-L-glutamate → L-selenomethionine + tetrahydropteroyl tri-L-glutamate in the cytosol. RXN-12730, encoded by bin_086_contig1_465906_468308_+.
- ATP [cytosol] + L-alanyl-γ-D-glutamyl-meso-diaminopimelate [extracellular] + H2O [cytosol] → L-alanyl-γ-D-glutamyl-meso-diaminopimelate [cytosol] + ADP [cytosol] + phosphate [cytosol] + H+ [cytosol]. ABC-type oligopeptide transporter, encoded by (bin_086_contig5_581252_582658_-) or (bin_086_contig5_582685_583098_-) or (bin_086_contig5_579121_580317_-) or (bin_086_contig5_580596_581225_-).
- an oligopeptide [extracellular] + H2O [cytosol] + ATP [cytosol] → an oligopeptide [cytosol] + phosphate [cytosol] + ADP [cytosol] + H+ [cytosol]. ABC-type oligopeptide transporter, encoded by (bin_086_contig5_581252_582658_-) or (bin_086_contig5_582685_583098_-) or (bin_086_contig5_579121_580317_-) or (bin_086_contig5_580596_581225_-).
- a protein [cytosol] + H2O [cytosol] + ATP [cytosol] → a protein [extracellular] + phosphate [cytosol] + ADP [cytosol] + H+ [cytosol]. ABC-type peptide transporter, encoded by (bin_086_contig5_581252_582658_-) or (bin_086_contig5_582685_583098_-) or (bin_086_contig5_579121_580317_-) or (bin_086_contig5_580596_581225_-).
- S-adenosyl-L-methionine + a [protein] C-terminal S-farnesyl-L-cysteine → a [protein] C-terminal S-farnesyl-L-cysteine methyl ester + S-adenosyl-L-homocysteine in the cytosol. 2.1.1.100-RXN, encoded by bin_086_contig4_250310_251071_+.
- S-adenosyl-L-methionine + [histone]-L-arginine → S-adenosyl-L-homocysteine + [histone]-Nω-methyl-arginine + 2 H+ in the cytosol. protein-arginine omega-N monomethyltransferase, encoded by (bin_086_contig8_499711_500355_-) or (bin_086_contig5_573092_574186_-).
- S-adenosyl-L-methionine + [cytochrome c]-L-arginine → [cytochrome c]-Nω-methyl-arginine + S-adenosyl-L-homocysteine + H+ in the cytosol. protein-arginine omega-N monomethyltransferase, encoded by (bin_086_contig8_499711_500355_-) or (bin_086_contig5_573092_574186_-).
- S-adenosyl-L-methionine + [myelin basic protein]-L-arginine → S-adenosyl-L-homocysteine + [myelin basic protein]-Nω-methyl-arginine + H+ in the cytosol. protein-arginine omega-N monomethyltransferase, encoded by (bin_086_contig8_499711_500355_-) or (bin_086_contig5_573092_574186_-).
- 2 S-adenosyl-L-methionine + a [protein]-L-arginine → 2 S-adenosyl-L-homocysteine + a [protein]-Nω,Nω-dimethyl-L-arginine + 2 H+ in the cytosol. RXN-17121, encoded by bin_086_contig5_573092_574186_-.
- H2O + D-mannitol 1-phosphate → phosphate + D-mannitol in the cytosol. D-Mannitol-1-phosphate phosphohydrolase, no gene assigned.
- a plastoquinone [cytosol] + 2 e- [cytosol] + 2 H+ [extracellular] → a plastoquinol [cytosol]. RXN-12648, no gene assigned.
- caldariellaquinone + 2 H+ + 2 e- → caldariellaquinol in the cytosol. RXN-14451, no gene assigned.
- ubiquinone-6 + 2 H+ + 2 e- → ubiquinol-6 in the cytosol. RXN0-5244-yeast, no gene assigned.
- a [protein] with an N-terminal L-glutamine → a [protein] with an N-terminal 5-oxo-L-proline + ammonium in the cytosol. RXN-19145, encoded by (bin_086_contig5_505498_505881_+) or (bin_086_contig5_504851_505528_+).
- a (1→4)-α-D-glucan → a GlgE-glycogen in the cytosol. RXN-18777, encoded by (bin_086_contig1_457125_458522_+) or (bin_086_contig1_456379_457005_+).
- fucosterol + NADPH + H+ → clionasterol + NADP+ in the cytosol. RXN-22196, encoded by bin_086_contig4_233101_234450_-.
- chalinasterol + NADPH + H+ → 24-epi-campesterol + NADP+ in the cytosol. RXN-22207, encoded by bin_086_contig4_233101_234450_-.
- chalinasterol ⇌ 24-methyldesmosterol in the cytosol. RXN-4222, no gene assigned.
- 24-methyldesmosterol + NADPH + H+ → 24-epi-campesterol + NADP+ in the cytosol. RXN-8353, no gene assigned.
- a (1→4)-α-D-glucan → a (1,6)-α-D-glucosyl-(1,4)-α-glucan in the cytosol. RXN-14371, encoded by (bin_086_contig1_457125_458522_+) or (bin_086_contig1_456379_457005_+).
- a (1→4)-α-D-glucan → a glycogen in the cytosol. (1->4)-alpha-D-glucan:(1->4)-alpha-D-glucan 6-alpha-D-[(1->4)-alpha-D-glucano]-transferase, encoded by (bin_086_contig1_457125_458522_+) or (bin_086_contig1_456379_457005_+).
- a (1→4)-α-D-glucan → starch in the cytosol. (1->4)-alpha-D-glucan:(1->4)-alpha-D-glucan 6-alpha-D-[(1->4)-alpha-D-glucano]-transferase, encoded by (bin_086_contig1_457125_458522_+) or (bin_086_contig1_456379_457005_+).
- α-amylose → amylopectin in the cytosol. RXN-14372, encoded by (bin_086_contig1_457125_458522_+) or (bin_086_contig1_456379_457005_+).
- biotin + ATP + H+ → biotinyl-5'-adenylate + diphosphate in the cytosol. RXN0-7192, no gene assigned.
- a [biotin carboxyl-carrier protein]-L-lysine + biotinyl-5'-adenylate → a [biotin carboxyl-carrier protein]-N6-biotinyl-L-lysine + AMP + 2 H+ in the cytosol. RXN-22002, no gene assigned.
- (2R,3S)-3-isopropylmalate ⇌ (2S)-2-isopropylmalate in the cytosol. 3-isopropylmalate dehydratase, encoded by bin_086_contig4_224746_227070_+.
- an N-arachidonoyl-2-lysophosphatidylethanolamine + H2O → sn-glycero-3-phospho-N-(arachidonoyl)ethanolamine + a fatty acid + H+ in the cytosol. RXN-20555, no gene assigned.
- itaconate + GTP + CoA → itaconyl-CoA + GDP + phosphate in the cytosol. Itaconate:CoA ligase (IDP-forming), encoded by bin_086_contig4_210015_211139_+.
- an N-arachidonoyl-1-lysophosphatidylethanolamine + H2O → sn-glycero-3-phospho-N-(arachidonoyl)ethanolamine + a fatty acid + H+ in the cytosol. RXN-20561, no gene assigned.
- [glycine cleavage system lipoyl-carrier protein]-L-lysine + ATP + (R)-lipoate → AMP + diphosphate + a [glycine-cleavage complex H protein] N6-[(R)-lipoyl]-L-lysine + H+ in the cytosol. lipoate--GcvH protein ligase, encoded by bin_086_contig1_436635_437681_-.
- a [lipoyl-carrier protein]-L-lysine + (R)-lipoate + ATP → a [lipoyl-carrier protein]-N6-[(R)-lipoyl]-L-lysine + AMP + diphosphate + H+ in the cytosol. RXN-17127, encoded by bin_086_contig1_436635_437681_-.
- [(R)-lipoyl]adenylate + [glycine cleavage system lipoyl-carrier protein]-L-lysine → a [glycine-cleavage complex H protein] N6-[(R)-lipoyl]-L-lysine + AMP + 2 H+ in the cytosol. lipoate-protein ligase, no gene assigned.
- DNA combined with exogenous DNA to form a recombinational junction + H2O → resolution of recombinational junction formation of two intact strands in the cytosol. crossover junction endodeoxyribonuclease, encoded by bin_086_contig2_109429_110550_-.
- a dipeptidyl-peptidase I substrate + H2O → a dipeptide + a peptide + 2 H+ in the cytosol. dipeptidyl-peptidase, encoded by (bin_086_contig8_114419_116392_-) or (bin_086_contig8_116401_116931_-).
- a dipeptidyl-peptidase IV substrate + H2O → a dipeptide + a peptide + 2 H+ in the cytosol. dipeptidyl-peptidase, encoded by (bin_086_contig8_114419_116392_-) or (bin_086_contig8_116401_116931_-).
- phosphoribulosylformimino-AICAR-phosphate + ammonia → D-erythro-1-(imidazol-4-yl)-glycerol 3-phosphate + 5-amino-1-(5-phospho-D-ribosyl)imidazole-4-carboxamide + H2O in the cytosol. RXN-17900, no gene assigned.
- a dipeptidyl-peptidase III substrate + H2O → a peptide + a dipeptide + 2 H+ in the cytosol. dipeptidyl-peptidase, encoded by (bin_086_contig8_114419_116392_-) or (bin_086_contig8_116401_116931_-).
- a dipeptidyl-peptidase II substrate + H2O → a dipeptide + a peptide + 2 H+ in the cytosol. dipeptidyl-peptidase, encoded by (bin_086_contig8_114419_116392_-) or (bin_086_contig8_116401_116931_-).
- 2 geranylgeranyl diphosphate + a protein that ends with an XXCC sequence → a geranylgeranylated protein that ends with a XXCC sequence + 2 diphosphate in the cytosol. RXN-19995, encoded by bin_086_contig8_111472_112299_+.
- 2 geranylgeranyl diphosphate + a protein that ends with an XCXC sequence → a geranylgeranylated protein that ends with a XCXC sequence + 2 diphosphate in the cytosol. RXN-19996, encoded by bin_086_contig8_111472_112299_+.
- 2 geranylgeranyl diphosphate + a protein that ends with an CCXX sequence → a geranylgeranylated protein that ends with a CCXX sequence + 2 diphosphate in the cytosol. RXN-19997, encoded by bin_086_contig8_111472_112299_+.
- glycerol 1-phosphate + H2O → glycerol + phosphate in the cytosol. alpha-glycerol phosphatase, encoded by bin_086_contig5_342908_343672_+.
- sn-glycerol 1-phosphate + H2O → glycerol + phosphate in the cytosol. glycerol-1-phosphate phosphohydrolase, encoded by bin_086_contig5_342908_343672_+.
- S-adenosyl-L-methionine + O-phosphoethanolamine → H+ + S-adenosyl-L-homocysteine + N-methylethanolamine phosphate in the cytosol. phosphoethanolamine N-methyltransferase, encoded by bin_086_contig5_32873_33748_-.
- S-adenosyl-L-methionine + N-methylethanolamine phosphate → H+ + N-dimethylethanolamine phosphate + S-adenosyl-L-homocysteine in the cytosol. phosphoethanolamine N-methyltransferase, encoded by bin_086_contig5_32873_33748_-.
- S-adenosyl-L-methionine + N-dimethylethanolamine phosphate → H+ + phosphocholine + S-adenosyl-L-homocysteine in the cytosol. phosphoethanolamine N-methyltransferase, encoded by bin_086_contig5_32873_33748_-.
- Ca2+ [cytosol] + ATP [cytosol] + H2O [cytosol] → Ca2+ [extracellular] + ADP [cytosol] + phosphate [cytosol] + H+ [cytosol]. calcium efflux  via ABC system, encoded by (bin_086_contig7_100261_104808_+) or (bin_086_contig1_410134_413595_-).
- a 3-dehydrosphinganine + NADPH + H+ → a sphinganine + NADP+ in the cytosol. RXN-20505, encoded by bin_086_contig5_32873_33748_-.
- 3-dehydrosphinganine + NADPH + H+ → L-threo-sphinganine + NADP+ in the cytosol. RXN-12645, encoded by bin_086_contig5_32873_33748_-.
- 2 a ferrihemoglobin + NADH ⇌ 2 a ferrohemoglobin + NAD+ + H+ in the cytosol. cytochrome-b5 reductase activity, acting on NAD(P)H, encoded by (bin_086_contig8_162474_163409_+) or (bin_086_contig5_619390_620289_+) or (bin_086_contig4_139043_140110_-).
- GDP + H2O → H+ + GMP + phosphate in the cytosol. GDP phosphohydrolase, encoded by bin_086_contig1_399636_401237_-.
- dCDP + H2O ⇌ dCMP + phosphate + H+ in the cytosol. nucleoside-diphosphatase, encoded by bin_086_contig1_399636_401237_-.
- roseoflavin + ATP → roseoflavin 5'-phosphate + ADP + H+ in the cytosol. RXN-18510, encoded by bin_086_contig7_67693_68277_-.
- ATP + riboflavin → FMN + ADP + H+ in the cytosol. ATP:riboflavin 5'-phosphotransferase, encoded by bin_086_contig7_67693_68277_-.
- a double stranded DNA + ATP → a negatively supercoiled DNA + ADP + phosphate in the cytosol. DNA topoisomerase (ATP-hydrolysing), encoded by (bin_086_contig4_630716_631366_+) or (bin_086_contig4_629355_630719_+).
- a negatively supercoiled DNA ⇌ a relaxed DNA in the cytosol. DNA topoisomerase type I (single strand cut, ATP-independent), encoded by (bin_086_contig4_630716_631366_+) or (bin_086_contig4_629355_630719_+).
- S-sulfo-L-cysteine + a reduced glutaredoxin → L-cysteine + sulfite + an oxidized glutaredoxin + H+ in the cytosol. RXN-18586, no gene assigned.
- H+ + sulfite ⇌ hydrogensulfite in the cytosol. RXN-8315, no gene assigned.
- S-sulfanylglutathione + sulfite + H+ ⇌ glutathione + thiosulfate in the cytosol. thiosulfate sulfurtransferase, encoded by (bin_086_contig5_312431_312895_+) or (bin_086_contig8_185454_185996_-).
- 2 glutathione + an organic hydroperoxide → glutathione disulfide + H2O + an alcohol in the cytosol. RXN-20693, encoded by bin_086_contig2_73087_73737_-.
- glutathione + 2,2-dichloroacetate → S-(2-chlorocarboxymethyl)-glutathione + chloride + H+ in the cytosol. RXN-19611, encoded by (bin_086_contig5_85327_85674_+) or (bin_086_contig5_626378_626980_+) or (bin_086_contig4_63449_64276_-) or (bin_086_contig5_627468_628157_+).
- S-(2-chlorocarboxymethyl)-glutathione + H2O → glyoxylate + glutathione + chloride + H+ in the cytosol. RXN-19612, no gene assigned.
- 2,3,6-trichlorohydroquinone + glutathione → 2,6-dichloro-3-(glutathion-S-yl)-hydroquinone + chloride in the cytosol. RXN-18407, encoded by (bin_086_contig5_85327_85674_+) or (bin_086_contig5_626378_626980_+) or (bin_086_contig4_63449_64276_-) or (bin_086_contig5_627468_628157_+).
- 2,6-dichloro-3-(glutathion-S-yl)-hydroquinone + glutathione → H+ + 2,6-dichlorohydroquinone + glutathione disulfide in the cytosol. RXN-18403, encoded by (bin_086_contig5_252787_254151_+) or (bin_086_contig4_63449_64276_-).
- 2,3,5,6-tetrachlorohydroquinone + glutathione + H+ → 2,3,5-trichloro-6-(glutathion-S-yl)-hydroquinone + chloride in the cytosol. glutathione transferase, encoded by (bin_086_contig5_85327_85674_+) or (bin_086_contig5_626378_626980_+) or (bin_086_contig4_63449_64276_-) or (bin_086_contig5_627468_628157_+).
- 2,3,5-trichloro-6-(glutathion-S-yl)-hydroquinone + glutathione → 2,3,6-trichlorohydroquinone + glutathione disulfide + H+ in the cytosol. RXN-18406, encoded by (bin_086_contig5_252787_254151_+) or (bin_086_contig4_63449_64276_-).
- 2,3,6-trichlorohydroquinone + 2 glutathione → 2,6-dichlorohydroquinone + chloride + glutathione disulfide + H+ in the cytosol. glutathione transferase, encoded by bin_086_contig4_63449_64276_-.
- 2,3,5,6-tetrachlorohydroquinone + 2 glutathione → 2,3,6-trichlorohydroquinone + chloride + glutathione disulfide in the cytosol. glutathione transferase, encoded by bin_086_contig4_63449_64276_-.
- 2 glutathione + S-sulfo-L-cysteine → glutathione disulfide + L-cysteine + sulfite + H+ in the cytosol. protein-disulfide reductase (glutathione), encoded by bin_086_contig5_315690_316133_-.
- S-(2-hydroxyacyl)glutathione + H2O → glutathione + a 2-hydroxy carboxylate + H+ in the cytosol. RXN-7919, encoded by (bin_086_contig4_121627_122181_+) or (bin_086_contig4_121340_121630_+).
- a sugar phosphate + H2O → a sugar + phosphate in the cytosol. sugar-phosphatase, encoded by (bin_086_contig5_311679_312113_+) or (bin_086_contig5_311392_311682_+).
- prephenate + NADP+ → 3-(4-hydroxyphenyl)pyruvate + CO2 + NADPH in the cytosol. Prephenate:NADP+ oxidoreductase(decarboxylating), encoded by bin_086_contig4_510321_511697_-.
- Cu2+ [cytosol] + ATP [cytosol] + H2O [cytosol] → Cu2+ [extracellular] + ADP [cytosol] + phosphate [cytosol] + H+ [cytosol]. P-type divalent copper transporter, encoded by (bin_086_contig4_118754_121066_+) or (bin_086_contig4_117807_118787_+).
- GTP + H2O → H+ + GDP + phosphate in the cytosol. GTP phosphohydrolase (vesicle-releasing), encoded by bin_086_contig8_313723_316206_+.
- D-firefly luciferyl-CoA + H2O → D-firefly luciferin + CoA + H+ in the cytosol. acyl-CoA hydrolase, encoded by bin_086_contig1_370297_371118_+.
- (+)-7-epi-jasmonoyl-CoA + H2O → H+ + (+)-7-epi-jasmonate + CoA in the cytosol. acyl-CoA hydrolase, encoded by bin_086_contig1_370297_371118_+.
- (+)-7-epi-jasmonate ⇌ (-)-jasmonate in the cytosol. RXN-745, no gene assigned.
- ATP + a [mitogen-activated protein kinase]-L-tyrosine ⇌ a [mitogen-activated protein kinase] L-tyrosine phosphate + ADP + H+ in the cytosol. RXN-16317, encoded by (bin_086_contig5_271927_273114_-) or (bin_086_contig5_271490_271888_-).
- ATP + a [mitogen-activated protein kinase]-L-threonine ⇌ a [mitogen-activated protein kinase] L-threonine phosphate + ADP + H+ in the cytosol. 2.7.11.13-RXN, encoded by (bin_086_contig5_271927_273114_-) or (bin_086_contig5_271490_271888_-).
- P1,P3-bis(5'-adenosyl) triphosphate + H2O ⇌ 2 H+ + AMP + ADP in the cytosol. P1,P3-Bis(5'-adenosyl) triphosphate adenylohydrolase, encoded by bin_086_contig8_281273_281836_+.
- 4a-hydroxy-N10-formyltetrahydrofolate ⇌ an N10-formyl-7,8-dihydrofolate + H2O in the cytosol. RXN-13908, encoded by bin_086_contig4_344038_344364_-.
- a polycistronic tRNA precursor ⇌ a 5'-half-tRNA molecule with a 2',3'-cyclic phosphate end + a 3'-half-tRNA molecule with a 5'-OH end + a tRNA intron with a 2',3'-cyclic phosphate and a 5'-hydroxyl terminus in the cytosol. splicing endonuclease, encoded by bin_086_contig8_229047_229826_-.
- a phospholipid [extracellular] + ATP [cytosol] + H2O [cytosol] → a phospholipid [cytosol] + ADP [cytosol] + phosphate [cytosol] + H+ [cytosol]. ATP phosphohydrolase (phospholipid-flipping), encoded by (bin_086_contig4_366508_368949_-) or (bin_086_contig7_100261_104808_+) or (bin_086_contig4_368921_369550_-).
- a 4a-hydroxytetrahydropteridine → a 6,7-dihydropteridine + H2O in the cytosol. L-Phenylalanine,tetrahydrobiopterin:oxygen oxidoreductase, encoded by bin_086_contig4_344038_344364_-.
- a 6,7-dihydropteridine → a 7,8-dihydropteridine in the cytosol. RXN-21230, no gene assigned.
- S-adenosyl-L-methionine + cycloartenol → H+ + S-adenosyl-L-homocysteine + 24-methylenecycloartanol in the cytosol. rxn07312, encoded by (bin_086_contig7_395614_395847_+) or (bin_086_contig7_395862_396818_+).
- 4a-hydroxy-L-erythro-5,6,7,8-tetrahydrobiopterin → (6R)-L-erythro-6,7-dihydrobiopterin + H2O in the cytosol. (6R)-6-(L-erythro-1,2-dihydroxypropyl)-5,6,7,8-tetrahydro-4a-hydroxypterin hydro-lyase [(6R)-6-(L-erythro-1,2-dihydroxypropyl)-7,8-dihydro-6H-pterin-forming], encoded by bin_086_contig4_344038_344364_-.
- (6R)-L-erythro-6,7-dihydrobiopterin → L-erythro-7,8-dihydrobiopterin in the cytosol. RXN-21000, no gene assigned.
- L-glutamine + an L-glutamyl-[tRNAGln] + ATP + H2O → L-glutamate + an L-glutaminyl-[tRNAGln] + phosphate + ADP + H+ in the cytosol. 6.3.5.7-RXN, encoded by bin_086_contig1_332202_333611_+.
- glycerone phosphate + 2 H+ + 2 e- → sn-glycerol 3-phosphate in the cytosol. RXN0-5257, no gene assigned.
- sn-glycerol 3-phosphate + H2O → glycerol + phosphate in the cytosol. Glycerol-3-phosphate phosphohydrolase, encoded by bin_086_contig5_342908_343672_+.
- ATP [cytosol] + a xenobiotic [cytosol] + H2O [cytosol] → ADP [cytosol] + phosphate [cytosol] + a xenobiotic [extracellular]. ABC-type xenobiotic transporter, encoded by (bin_086_contig7_298612_300330_-) or (bin_086_contig5_580596_581225_-) or (bin_086_contig7_297914_298579_-) or (bin_086_contig5_581252_582658_-) or (bin_086_contig1_321473_321883_+) or (bin_086_contig4_447090_448220_+) or (bin_086_contig5_582685_583098_-) or (bin_086_contig1_317808_321395_+) or (bin_086_contig5_579121_580317_-) or (bin_086_contig7_296163_297950_-).
- ATP [cytosol] + a penicillin [cytosol] + H2O [cytosol] ⇌ ADP [cytosol] + a penicillin [extracellular] + phosphate [cytosol] + H+ [cytosol]. ABC-type xenobiotic transporter, encoded by (bin_086_contig7_298612_300330_-) or (bin_086_contig5_580596_581225_-) or (bin_086_contig7_297914_298579_-) or (bin_086_contig5_581252_582658_-) or (bin_086_contig1_321473_321883_+) or (bin_086_contig4_447090_448220_+) or (bin_086_contig5_582685_583098_-) or (bin_086_contig1_317808_321395_+) or (bin_086_contig5_579121_580317_-) or (bin_086_contig7_296163_297950_-).
- ATP [cytosol] + a macrolide antibiotic [cytosol] + H2O [cytosol] ⇌ ADP [cytosol] + a macrolide antibiotic [extracellular] + phosphate [cytosol] + H+ [cytosol]. ABC-type xenobiotic transporter, encoded by (bin_086_contig7_298612_300330_-) or (bin_086_contig5_580596_581225_-) or (bin_086_contig7_297914_298579_-) or (bin_086_contig5_581252_582658_-) or (bin_086_contig1_321473_321883_+) or (bin_086_contig4_447090_448220_+) or (bin_086_contig5_582685_583098_-) or (bin_086_contig1_317808_321395_+) or (bin_086_contig5_579121_580317_-) or (bin_086_contig7_296163_297950_-).
- ATP [cytosol] + an oligomycin [cytosol] + H2O [cytosol] → ADP [cytosol] + phosphate [cytosol] + an oligomycin [extracellular]. ABC-type xenobiotic transporter, encoded by (bin_086_contig7_298612_300330_-) or (bin_086_contig5_580596_581225_-) or (bin_086_contig7_297914_298579_-) or (bin_086_contig5_581252_582658_-) or (bin_086_contig1_321473_321883_+) or (bin_086_contig4_447090_448220_+) or (bin_086_contig5_582685_583098_-) or (bin_086_contig1_317808_321395_+) or (bin_086_contig5_579121_580317_-) or (bin_086_contig7_296163_297950_-).
- ATP [cytosol] + cefoperazone [cytosol] + H2O [cytosol] → ADP [cytosol] + cefoperazone [extracellular] + phosphate [cytosol] + H+ [cytosol]. ABC-type xenobiotic transporter, encoded by (bin_086_contig7_298612_300330_-) or (bin_086_contig5_580596_581225_-) or (bin_086_contig7_297914_298579_-) or (bin_086_contig5_581252_582658_-) or (bin_086_contig1_321473_321883_+) or (bin_086_contig4_447090_448220_+) or (bin_086_contig5_582685_583098_-) or (bin_086_contig1_317808_321395_+) or (bin_086_contig5_579121_580317_-) or (bin_086_contig7_296163_297950_-).
- ATP [cytosol] + glucosyl-oleandomycin [cytosol] + H2O [cytosol] → ADP [cytosol] + glucosyl-oleandomycin [extracellular] + phosphate [cytosol] + H+ [cytosol]. ABC-type xenobiotic transporter, encoded by (bin_086_contig7_298612_300330_-) or (bin_086_contig5_580596_581225_-) or (bin_086_contig7_297914_298579_-) or (bin_086_contig5_581252_582658_-) or (bin_086_contig1_321473_321883_+) or (bin_086_contig4_447090_448220_+) or (bin_086_contig5_582685_583098_-) or (bin_086_contig1_317808_321395_+) or (bin_086_contig5_579121_580317_-) or (bin_086_contig7_296163_297950_-).
- a [protein]-N6-monoubiquitinyl-L-lysine + H2O → a [protein]-L-lysine + a [ubiquitin] C-terminal glycine in the cytosol. isopeptidase, encoded by (bin_086_contig7_194089_196848_+) or (bin_086_contig2_310531_310866_-) or (bin_086_contig7_176046_177926_+) or (bin_086_contig1_315415_316584_+) or (bin_086_contig2_308561_310534_-) or (bin_086_contig1_314786_315421_+) or (bin_086_contig5_547819_549369_-) or (bin_086_contig5_306232_307641_+).
- an [E2 ubiquitin-conjugating enzyme]-S-ubiquitinyl-L-cysteine + a [protein]-L-lysine → an [E2 ubiquitin-conjugating enzyme]-L-cysteine + a [protein]-N6-monoubiquitinyl-L-lysine + H+ in the cytosol. RXN-19355, encoded by (bin_086_contig5_567481_568722_+) or (bin_086_contig5_568737_569159_+).
- an [RBR-type E3 ubiquitin transferase]-S-ubiquitinyl-L-cysteine + a [protein]-L-lysine → an [RBR-type E3 ubiquitin transferase]-L-cysteine + a [protein]-N6-monoubiquitinyl-L-lysine + H+ in the cytosol. RXN-19354, no gene assigned.
- an [E2 ubiquitin-conjugating enzyme]-S-ubiquitinyl-L-cysteine + an [RBR-type E3 ubiquitin transferase]-L-cysteine → an [E2 ubiquitin-conjugating enzyme]-L-cysteine + an [RBR-type E3 ubiquitin transferase]-S-ubiquitinyl-L-cysteine in the cytosol. RXN-19353, no gene assigned.
- a double-stranded oligonucleotide + H2O → a double-stranded oligonucleotide + a nucleoside 5'-monophosphate in the cytosol. phosphodiesterase I, encoded by (bin_086_contig7_289620_290048_-) or (bin_086_contig7_290734_291123_-) or (bin_086_contig7_290153_290737_-).
- a 1,3-β-D-glucan + H2O → a 1,3-β-D-glucan + α-D-glucopyranose in the cytosol. glucan exo-1,3-beta-glucosidase, encoded by bin_086_contig2_57978_61082_+.
- a 1,3-β-D-glucan + H2O → a 1,3-β-D-glucan + D-glucopyranose in the cytosol. glucan endo-1,3-beta-D-glucosidase, encoded by bin_086_contig2_57978_61082_+.
- a kinesin-microtubules complex + ATP + H2O → a kinesin-microtubules complex + ADP + phosphate + H+ in the cytosol. plus-end-directed microtubule motor, encoded by bin_086_contig8_529085_531385_-.
- α-D-glucose 1,6-bisphosphate + a phosphoglucomutase ⇌ D-glucopyranose 6-phosphate + a phosphorylated phosphoglucomutase in the cytosol. RXN-16998, no gene assigned.
- D-glucopyranose 6-phosphate + H2O → D-glucopyranose + phosphate in the cytosol. D-Glucose-6-phosphate phosphohydrolase, no gene assigned.
- a phosphorylated phosphoglucomutase + α-D-glucopyranose 1-phosphate ⇌ α-D-glucose 1,6-bisphosphate + a phosphoglucomutase in the cytosol. RXN-16997, no gene assigned.
- ATP + a [protein]-(L-serine/L-threonine) → ADP + a [protein] (L-serine/L-threonine) phosphate + H+ in the cytosol. 2.7.11.13-RXN, encoded by (bin_086_contig5_178164_178412_-) or (bin_086_contig5_146098_146898_+) or (bin_086_contig4_644645_646714_+) or (bin_086_contig2_207914_208825_-) or (bin_086_contig5_175448_177598_-) or (bin_086_contig2_206730_206963_-) or (bin_086_contig4_87746_88789_-) or (bin_086_contig1_113598_114314_+) or (bin_086_contig8_117738_119087_-) or (bin_086_contig4_146802_149009_+) or (bin_086_contig5_636790_638340_-) or (bin_086_contig2_187407_190127_-) or (bin_086_contig5_243523_245100_-) or (bin_086_contig5_205223_206752_+) or (bin_086_contig2_351955_353970_-) or (bin_086_contig8_474502_476310_+) or (bin_086_contig5_4448_6082_-) or (bin_086_contig5_638367_638708_-) or (bin_086_contig8_227401_227994_+) or (bin_086_contig5_617848_619098_+) or (bin_086_contig5_527906_528871_+) or (bin_086_contig7_281843_282679_-) or (bin_086_contig1_513745_514110_-) or (bin_086_contig5_271490_271888_-) or (bin_086_contig7_281568_281843_-) or (bin_086_contig8_223389_226001_+) or (bin_086_contig1_168861_171050_-) or (bin_086_contig2_207117_207917_-) or (bin_086_contig2_18251_18991_-) or (bin_086_contig5_604101_606692_-) or (bin_086_contig5_271927_273114_-) or (bin_086_contig1_510838_512601_-) or (bin_086_contig4_646699_647643_+) or (bin_086_contig5_209000_210229_+) or (bin_086_contig4_470864_472408_-) or (bin_086_contig2_185960_186796_-) or (bin_086_contig1_452020_453495_-) or (bin_086_contig8_228018_229001_+) or (bin_086_contig4_294632_295900_+) or (bin_086_contig5_602794_604044_-) or (bin_086_contig5_145611_145910_+) or (bin_086_contig1_113026_113586_+) or (bin_086_contig5_704091_706259_-) or (bin_086_contig4_41225_42592_-) or (bin_086_contig1_512774_513703_-) or (bin_086_contig5_175038_175445_-) or (bin_086_contig5_70694_72382_+) or (bin_086_contig5_599174_602767_-) or (bin_086_contig2_186982_187341_-) or (bin_086_contig2_290927_292702_+) or (bin_086_contig8_459454_461733_-) or (bin_086_contig5_256160_256513_-) or (bin_086_contig5_178591_179760_-) or (bin_086_contig2_15561_18107_-) or (bin_086_contig8_225998_227140_+) or (bin_086_contig4_149470_151332_+) or (bin_086_contig5_177550_178116_-).
- a [protein] (L-serine/L-threonine) phosphate + H2O → a [protein]-(L-serine/L-threonine) + phosphate in the cytosol. phosphoprotein phosphatase, encoded by (bin_086_contig8_93664_94971_+) or (bin_086_contig7_278180_278464_-) or (bin_086_contig8_185454_185996_-) or (bin_086_contig2_222690_223451_-) or (bin_086_contig4_325247_325501_-) or (bin_086_contig5_477283_478014_-) or (bin_086_contig5_37443_38399_-) or (bin_086_contig2_192228_193256_+) or (bin_086_contig1_469341_470858_+) or (bin_086_contig7_197351_197776_+) or (bin_086_contig5_55816_56097_-) or (bin_086_contig4_324061_324990_-) or (bin_086_contig5_478137_479414_-) or (bin_086_contig5_54714_55805_-) or (bin_086_contig2_246023_246466_-) or (bin_086_contig8_545987_546643_+) or (bin_086_contig5_36043_37461_-) or (bin_086_contig8_544324_546048_+) or (bin_086_contig2_223469_223834_-) or (bin_086_contig2_245088_246026_-) or (bin_086_contig5_388809_389954_-) or (bin_086_contig7_179184_180215_-) or (bin_086_contig8_528006_528605_-).
- a dolichyl β-D-mannosyl phosphate + a [protein]-(L-serine/L-threonine) → a dolichyl phosphate + a 3-O-(α-D-mannosyl)-(Ser/Thr)-[protein] + H+ in the cytosol. dolichol phosphomannose-protein mannosyltransferase, encoded by (bin_086_contig8_359092_361362_+) or (bin_086_contig8_275082_276509_-).
- a nucleoside triphosphate + a ribonucleic acid → diphosphate + a ribonucleic acid in the cytosol. DNA-directed 5'-3' RNA polymerase, encoded by (bin_086_contig3_31699_32742_-) or (bin_086_contig3_27187_27588_-) or (bin_086_contig3_33829_34287_-) or (bin_086_contig3_30646_31272_-) or (bin_086_contig5_425748_430292_+) or (bin_086_contig3_34293_34664_-) or (bin_086_contig3_26857_27012_-) or (bin_086_contig5_77366_78217_-) or (bin_086_contig3_32747_32983_-) or (bin_086_contig3_36063_36521_-) or (bin_086_contig3_29742_30179_-) or (bin_086_contig5_425104_425727_+) or (bin_086_contig5_157943_158932_-) or (bin_086_contig3_27621_28877_-) or (bin_086_contig2_287977_288315_-) or (bin_086_contig3_34682_35137_-) or (bin_086_contig4_271132_274968_+) or (bin_086_contig3_35501_35974_-) or (bin_086_contig3_36565_36852_-) or (bin_086_contig3_30194_30592_-).
- a [pyruvate dehydrogenase E1 α subunit]-L-serine phosphate + H2O → a [pyruvate dehydrogenase E1 α subunit]-L-serine + phosphate in the cytosol. [pyruvate dehydrogenase (acetyl-transferring)]-phosphatase, encoded by (bin_086_contig2_245088_246026_-) or (bin_086_contig2_246023_246466_-).
- ATP + a [pyruvate dehydrogenase E1 α subunit]-L-serine → ADP + a [pyruvate dehydrogenase E1 α subunit]-L-serine phosphate + H+ in the cytosol. pyruvate dehydrogenase (acetyl-transferring) kinase, encoded by bin_086_contig5_617848_619098_+.
- a [protein]-L-tyrosine phosphate + H2O → phosphate + a [protein]-L-tyrosine in the cytosol. PPT-phosphatase, encoded by (bin_086_contig7_278180_278464_-) or (bin_086_contig7_197351_197776_+) or (bin_086_contig8_185454_185996_-) or (bin_086_contig2_222690_223451_-) or (bin_086_contig2_223469_223834_-) or (bin_086_contig5_55816_56097_-) or (bin_086_contig5_478137_479414_-) or (bin_086_contig5_477283_478014_-) or (bin_086_contig5_54714_55805_-) or (bin_086_contig5_37443_38399_-) or (bin_086_contig5_36043_37461_-).
- ATP + a [protein]-L-tyrosine → ADP + a [protein]-L-tyrosine phosphate + H+ in the cytosol. protein serine/threonine/tyrosine kinase, encoded by (bin_086_contig8_459454_461733_-) or (bin_086_contig5_256160_256513_-) or (bin_086_contig5_271927_273114_-) or (bin_086_contig5_271490_271888_-).
- S-adenosyl-L-methionine + a [phosphatase 2A protein] C-terminal L-leucine → S-adenosyl-L-homocysteine + a [phosphatase 2A protein] C-terminal L-leucine methyl ester in the cytosol. LCMT1, encoded by bin_086_contig2_115924_116595_+.
- a [phosphatase 2A protein] C-terminal L-leucine methyl ester + H2O → a [phosphatase 2A protein] C-terminal L-leucine + methanol + H+ in the cytosol. PME-1, encoded by (bin_086_contig8_288707_289267_-) or (bin_086_contig8_289297_289923_-).
- methanol + hydrogen peroxide → formaldehyde + 2 H2O in the cytosol. Hydorogen-peroxide:hydrogen-peroxide oxidoreductase, encoded by bin_086_contig4_425521_427182_-.
- 4 a reduced plastocyanin [cytosol] + dioxygen [extracellular] + 8 H+ [extracellular] → 4 H+ [cytosol] + 4 an oxidized plastocyanin [cytosol] + 2 H2O [extracellular]. cytochrome-c oxidase, encoded by (bin_086_contig5_622357_623001_-) or (bin_086_contig7_199119_200615_-) or (bin_086_contig8_178725_179162_-).
- an oxidized plastocyanin + e- → a reduced plastocyanin in the cytosol. RXN-12647, no gene assigned.
- methylcob(III)alamin-[methionine synthase] + L-homocysteine → cob(I)alamin-[methionine synthase] + L-methionine + H+ in the cytosol. RXN-21538, no gene assigned.
- a 5-methyltetrahydrofolate + cob(I)alamin-[methionine synthase] + H+ → a tetrahydrofolate + methylcob(III)alamin-[methionine synthase] in the cytosol. RXN-21539, no gene assigned.
- succinate [extracellular] + a plastoquinone [cytosol] → fumarate [extracellular] + a plastoquinol [cytosol]. RXN1YI0-14, encoded by bin_086_contig8_164977_166719_-.
- fumarate [extracellular] + 2 H+ [extracellular] + 2 e- [cytosol] → succinate [extracellular]. RXN1YI0-24, no gene assigned.
- a myosin-actin complex + ATP + H2O → a myosin-actin complex + ADP + phosphate + H+ in the cytosol. microfilament motor, encoded by (bin_086_contig8_138491_139498_-) or (bin_086_contig8_139525_139848_-) or (bin_086_contig8_138273_138479_-) or (bin_086_contig8_137398_138276_-) or (bin_086_contig8_135238_136503_-) or (bin_086_contig8_139989_140282_-).